Phenylalanine metabolism in Megasphaera sp. ASD88 & An286 & AJH120 (metagenomic species pangenome msp_0700)
Subsystem of Gut microbiome atlas model msp_0700, a genome-scale metabolic model of Megasphaera sp. ASD88 & An286 & AJH120 (metagenomic species pangenome msp_0700). It holds 6 reactions.
The model file names no subsystems; reactions are grouped by the subsystem or pathway that their identifiers have in BiGG, VMH, KEGG or MetaCyc, so a group may be only a fragment of its pathway.

- 2-Oxoglutarate + L-Phenylalanine ⇌ L-Glutamate + Phenylpyruvate in the cytosol. L-Phenylalanine:2-oxoglutarate aminotransferase (EC 2.6.1.1, 2.6.1.1, 2.6.1.9, 2.6.1.5, 2.6.1.57, 2.6.1.58, 2.6.1.9), no gene assigned.
- H2O + Hippurate ⇌ Glycine + Benzoate in the cytosol. N-Benzoylglycine amidohydrolase (EC 3.5.1.32), no gene assigned.
- S-Adenosyl-L-methionine + Caffeoyl-CoA → S-Adenosyl-homocysteine + H+ + Feruloyl-CoA in the cytosol. S-Adenosyl-L-methionine:caffeoyl-CoA 3-O-methyltransferase (EC 2.1.1.104), no gene assigned.
- NADH + H+ + (E)-Cinnamate → NAD + Phenylpropanoate in the cytosol. Phenylpropanoate:NAD+ delta2-oxidoreductase (EC 1.3.1.31), no gene assigned.
- NAD + CoA + Benzoylformate → NADH + CO2 + Benzoyl-CoA in the cytosol. Phenylglyoxylate:NAD+ oxidoreductase (EC 1.2.1.58), no gene assigned.
- NADH + H+ + 3-Oxoadipyl-CoA → NAD + (3S)-3-Hydroxyadipyl-CoA in the cytosol. (S)-3-hydroxyacyl-CoA:NAD+ oxidoreductase (EC 1.1.1.35), no gene assigned.